Squalene and cholesterol synthesis in Lactobacillus rhamnosus GG, ATCC 53103
Subsystem of AGORA 1.03 Lactobacillus rhamnosus GG, ATCC 53103, a genome-scale metabolic model of Lactobacillus rhamnosus GG, ATCC 53103. It holds 5 reactions and 5 genes.

1. Hydroxymethylglutaryl CoA synthase (HMGCOAS), EC 2.3.3.10
   CoA + H+ + Hydroxymethylglutaryl-CoA ⇌ Acetoacetyl-CoA + Acetyl-CoA + H2O  (cytosol)
   Genes: 568703.33.peg.1845

2. Mevalonate Kinase (ATP) Cytosol (MEVK1c)
   ATP + (R)-mevalonate → (R)-5-phosphonatomevalonate(3-) + ADP + H+  (cytosol)
   Genes: 568703.33.peg.1498

3. Phosphomevalonate Kinase, Cytosol (PMEVKc)
   (R)-5-phosphonatomevalonate(3-) + ATP → (R)-5-Diphosphomevalonate + ADP  (cytosol)
   Genes: 568703.33.peg.1054

4. Diphosphomevalonate Decarboxylase, Cytosol (DPMVDc)
   (R)-5-Diphosphomevalonate + ATP → ADP + CO2 + Isopentenyl diphosphate + phosphate  (cytosol)
   Genes: 568703.33.peg.1499

5. Isopentenyl-Diphosphate D-Isomerase (IPDDI), EC 5.3.3.2
   Isopentenyl diphosphate ⇌ Dimethylallyl diphosphate  (cytosol)
   Genes: 568703.33.peg.1500

Genes: 568703.33.peg.1499, 568703.33.peg.1845, 568703.33.peg.1500, 568703.33.peg.1498, 568703.33.peg.1054